AGORA2 Escherichia coli ATCC 8739: NAD metabolism
Organism: Escherichia coli ATCC 8739
19 reactions and 25 genes.

- L-aspartate + H2O + O2 → Hydrogen peroxide + Ammonium + Oxaloacetate in the cytosol. L-aspartate oxidase (EC 1.4.3.16), encoded by ECOLC_RS05930 or WP_001094489.1.
- L-aspartate + Fumarate → H+ + Iminoaspartate + Succinate in the cytosol. L-aspartate oxidase (EC 1.4.3.16), no gene assigned.
- Dihydroxyacetone phosphate + Iminoaspartate → 2 H2O + phosphate + quinolinate(2-) in the cytosol. quinolinate synthase (EC 4.1.99.-), encoded by 481805.6.3108.peg.
- 2 H+ + 5-Phospho-alpha-D-ribose 1-diphosphate + quinolinate(2-) → CO2 + Nicotinate D-ribonucleotide + Diphosphate in the cytosol. Nicotinate-Nucleotide Diphosphorylase (Carboxylating) (EC 2.4.2.19), encoded by 481805.6.3793.peg.
- ATP + H+ + Nicotinate D-ribonucleotide → Deamino-NAD+ + Diphosphate in the cytosol. Nicotinate-Nucleotide Adenylyltransferase (EC 2.7.7.1, 2.7.7.18), encoded by 481805.6.3210.peg.
- ATP + Deamino-NAD+ + Ammonium → AMP + H+ + NAD+ + Diphosphate in the cytosol. NAD synthase (nh3) (EC 6.3.1.5, 6.3.5.1), encoded by 481805.6.2035.peg.
- ATP + Deamino-NAD+ + L-glutamine + H2O → AMP + L-glutamate + H+ + NAD+ + Diphosphate in the cytosol. NAD Synthase (Glutamine-Hydrolysing) (EC 6.3.5.1), encoded by WP_000970095.1.
- 5,6-Dimethylbenzimidazole + Nicotinate D-ribonucleotide → N1-(5-Phospho-alpha-D-ribosyl)-5,6-dimethylbenzimidazole + H+ + Nicotinate in the cytosol. Nicotinate-nucleotide dimethylbenzimidazole phosphoribosyltransferase (EC 2.4.2.21), encoded by ECOLC_RS08745 or WP_001193794.1.
- H+ + Nicotinate + 5-Phospho-alpha-D-ribose 1-diphosphate → Nicotinate D-ribonucleotide + Diphosphate in the cytosol. NAPRTase (EC 2.4.2.11), encoded by WP_001297200.1 or ECOLC_RS14320.
- H2O + Nicotinate D-ribonucleotide → Nicotinate D-ribonucleoside + phosphate in the cytosol. Nicotinate D-Ribonucleotide Phosphohydrolase (EC 3.1.3.-, 3.1.3.5), encoded by ECOLC_RS16865.
- H+ + Nicotinate + alpha-D-Ribose 1-phosphate ⇌ Nicotinate D-ribonucleoside + phosphate in the cytosol. nucleotide phosphatase (EC 2.4.2.1), encoded by ECOLC_RS19725 or WP_000224879.1.
- L-aspartate + O2 → Hydrogen peroxide + H+ + Iminoaspartate in the cytosol. L-aspartate oxidase (EC 1.4.3.16), encoded by 481805.6.1178.peg.
- ATP + NAD+ → ADP + H+ + NADP+ in the cytosol. NAD Kinase (EC 2.7.1.23), encoded by ECOLC_RS05720.
- dTTP + NAD+ → dTDP + H+ + NADP+ in the cytosol. NAD kinase (dTTP) (EC 2.7.1.23), encoded by ECOLC_RS05720.
- ATP + H+ + NMN → NAD+ + Diphosphate in the cytosol. nicotinamide-nucleotide adenylyltransferase (EC 2.7.7.1, 2.7.7.18), encoded by ECOLC_RS19695 or ECOLC_RS16185.
- ADP + H+ + NMN → ATP + N-Ribosylnicotinamide in the cytosol. NMN phosphatase (EC 3.1.3.2), encoded by ECOLC_RS19695 or ECOLC_RS19490.
- phosphate + N-Ribosylnicotinamide ⇌ H+ + Nicotinamide + alpha-D-Ribose 1-phosphate in the cytosol. Purine-Nucleoside Phosphorylase (EC 2.4.2.-, 2.4.2.1), encoded by ECOLC_RS19725 or WP_000224879.1.
- H2O + Nicotinamide → Nicotinate + Ammonium in the cytosol. nicotinamidase (EC 3.5.1.19), encoded by ECOLC_RS10020.
- NAD+ + NADPH ⇌ NADH + NADP+ in the cytosol. NAD(P) transhydrogenase (B-specific) (EC 1.6.1.1), encoded by (ECOLC_RS21840 or WP_001120800.1) or ECOLC_RS10885 or (ECOLC_RS10890 or WP_000014036.1).